Pathway: Peptidoglycan biosynthesis - Bacillus sp. OxB-1
KEGG pathway baco00550
Organism: Bacillus sp. OxB-1 (Prokaryotes > Bacteria > Bacilli > Bacillus)
Projected from a reference pathway through KEGG orthologs, so not all of it need apply to this organism.
Class: Metabolism > Glycan biosynthesis and metabolism

Peptidoglycan is a macromolecule made of long aminosugar strands cross-linked by short peptides. It forms the cell wall in bacteria surrounding the cytoplasmic membrane. The glycan strands are typically comprised of repeating N-acetylglucosamine (GlcNAc) and N-acetylmuramic acid (MurNAc) disaccharides. Each MurNAc is linked to a peptide of three to five amino acid residues. Disaccharide subunits are first assembled on the cytoplasmic side of the bacterial membrane on a polyisoprenoid anchor (lipid I and II). Polymerization of disaccharide subunits by transglycosylases and cross-linking of glycan strands by transpeptidases occur on the other side of the membrane. Bacterial cell wall biosynthesis inhibitors form a major class of antibiotics.

Reactions:
- UDP-N-acetyl-alpha-D-glucosamine => UDP-N-acetyl-3-(1-carboxyvinyl)-D-glucosamine. Phosphoenolpyruvate + UDP-N-acetyl-alpha-D-glucosamine <=> UDP-N-acetyl-3-(1-carboxyvinyl)-D-glucosamine + Orthophosphate (R00660, EC 2.5.1.7). Catalysed by UDP-N-acetylglucosamine 1-carboxyvinyltransferase: OXB_1416, OXB_1446.
- UDP-N-acetyl-3-(1-carboxyvinyl)-D-glucosamine => UDP-N-acetylmuramate. UDP-N-acetylmuramate + NAD+ <=> UDP-N-acetyl-3-(1-carboxyvinyl)-D-glucosamine + NADH + H+ (R03191, EC 1.3.1.98). Catalysed by UDP-N-acetylmuramate dehydrogenase: OXB_0514.
- UDP-N-acetylmuramate => UDP-N-acetylmuramoyl-L-alanine. ATP + UDP-N-acetylmuramate + L-Alanine <=> ADP + Orthophosphate + UDP-N-acetylmuramoyl-L-alanine (R03193, EC 6.3.2.8). Catalysed by UDP-N-acetylmuramate--alanine ligase: OXB_3319.
- UDP-N-acetylmuramoyl-L-alanine => UDP-N-acetylmuramoyl-L-alanyl-D-glutamate. ATP + UDP-N-acetylmuramoyl-L-alanine + D-Glutamate <=> ADP + Orthophosphate + UDP-N-acetylmuramoyl-L-alanyl-D-glutamate (R02783, EC 6.3.2.9). Catalysed by UDP-N-acetylmuramoylalanine--D-glutamate ligase: OXB_1957.
- UDP-N-acetylmuramoyl-L-alanyl-D-glutamate => UDP-N-acetylmuramoyl-L-alanyl-gamma-D-glutamyl-L-lysine. ATP + UDP-N-acetylmuramoyl-L-alanyl-D-glutamate + L-Lysine <=> ADP + Orthophosphate + UDP-N-acetylmuramoyl-L-alanyl-gamma-D-glutamyl-L-lysine (R02786, EC 6.3.2.7). Catalysed by UDP-N-acetylmuramoyl-L-alanyl-D-glutamate-L-lysine ligase: OXB_1857.
- UDP-N-acetylmuramoyl-L-alanyl-gamma-D-glutamyl-L-lysine + D-Alanyl-D-alanine => UDPMurNAc(oyl-L-Ala-D-gamma-Glu-L-Lys-D-Ala-D-Ala). ATP + UDP-N-acetylmuramoyl-L-alanyl-gamma-D-glutamyl-L-lysine + D-Alanyl-D-alanine <=> ADP + Orthophosphate + UDPMurNAc(oyl-L-Ala-D-gamma-Glu-L-Lys-D-Ala-D-Ala) (R04573, EC 6.3.2.10). Catalysed by UDP-N-acetylmuramoyl-tripeptide--D-alanyl-D-alanine ligase: OXB_0482.
- UDPMurNAc(oyl-L-Ala-D-gamma-Glu-L-Lys-D-Ala-D-Ala) + di-trans,poly-cis-Undecaprenyl phosphate => MurAc(oyl-L-Ala-D-gamma-Glu-L-Lys-D-Ala-D-Ala)-diphospho-undecaprenol. UDPMurNAc(oyl-L-Ala-D-gamma-Glu-L-Lys-D-Ala-D-Ala) + di-trans,poly-cis-Undecaprenyl phosphate <=> UMP + MurAc(oyl-L-Ala-D-gamma-Glu-L-Lys-D-Ala-D-Ala)-diphospho-undecaprenol (R05629, EC 2.7.8.13). Catalysed by phospho-N-acetylmuramoyl-pentapeptide-transferase: OXB_1956.
- MurAc(oyl-L-Ala-D-gamma-Glu-L-Lys-D-Ala-D-Ala)-diphospho-undecaprenol => Undecaprenyl-diphospho-N-acetylmuramoyl-(N-acetylglucosamine)-L-alanyl-gamma-D-glutamyl-L-lysyl-D-alanyl-D-alanine. MurAc(oyl-L-Ala-D-gamma-Glu-L-Lys-D-Ala-D-Ala)-diphospho-undecaprenol + UDP-N-acetyl-alpha-D-glucosamine <=> Undecaprenyl-diphospho-N-acetylmuramoyl-(N-acetylglucosamine)-L-alanyl-gamma-D-glutamyl-L-lysyl-D-alanyl-D-alanine + UDP (R05662, EC 2.4.1.227). Catalysed by UDP-N-acetylglucosamine--N-acetylmuramyl-(pentapeptide) pyrophosphoryl-undecaprenol N-acetylglucosamine transferase: OXB_2540.
- Undecaprenyl-diphospho-N-acetylmuramoyl-(N-acetylglucosamine)-L-alanyl-gamma-D-glutamyl-L-lysyl-D-alanyl-D-alanine => Undecaprenyl-diphospho-N-acetylmuramoyl-(N-acetylglucosamine)-L-alanyl-gamma-D-glutamyl-L-lysyl-(L-alanyl)-D-alanyl-D-alanine. L-Alanyl-tRNA + Undecaprenyl-diphospho-N-acetylmuramoyl-(N-acetylglucosamine)-L-alanyl-gamma-D-glutamyl-L-lysyl-D-alanyl-D-alanine <=> tRNA(Ala) + Undecaprenyl-diphospho-N-acetylmuramoyl-(N-acetylglucosamine)-L-alanyl-gamma-D-glutamyl-L-lysyl-(L-alanyl)-D-alanyl-D-alanine (R08779, EC 2.3.2.10). Catalysed by serine/alanine adding enzyme: OXB_0272.
- UDP-N-acetylmuramoyl-L-alanyl-D-glutamate => UDP-N-acetylmuramoyl-L-alanyl-gamma-D-glutamyl-meso-2,6-diaminopimelate. ATP + UDP-N-acetylmuramoyl-L-alanyl-D-glutamate + meso-2,6-Diaminoheptanedioate <=> ADP + Orthophosphate + UDP-N-acetylmuramoyl-L-alanyl-gamma-D-glutamyl-meso-2,6-diaminopimelate (R02788, EC 6.3.2.13). Catalysed by UDP-N-acetylmuramoyl-L-alanyl-D-glutamate--2,6-diaminopimelate ligase: OXB_1931.
- UDP-N-acetylmuramoyl-L-alanyl-gamma-D-glutamyl-meso-2,6-diaminopimelate + D-Alanyl-D-alanine => UDP-N-acetylmuramoyl-L-alanyl-D-glutamyl-6-carboxy-L-lysyl-D-alanyl-D-alanine. ATP + UDP-N-acetylmuramoyl-L-alanyl-gamma-D-glutamyl-meso-2,6-diaminopimelate + D-Alanyl-D-alanine <=> ADP + Orthophosphate + UDP-N-acetylmuramoyl-L-alanyl-D-glutamyl-6-carboxy-L-lysyl-D-alanyl-D-alanine (R04617, EC 6.3.2.10). Catalysed by UDP-N-acetylmuramoyl-tripeptide--D-alanyl-D-alanine ligase: OXB_0482.
- UDP-N-acetylmuramoyl-L-alanyl-D-glutamyl-6-carboxy-L-lysyl-D-alanyl-D-alanine + di-trans,poly-cis-Undecaprenyl phosphate => Undecaprenyl-diphospho-N-acetylmuramoyl-L-alanyl-D-glutamyl-meso-2,6-diaminopimeloyl-D-alanyl-D-alanine. UDP-N-acetylmuramoyl-L-alanyl-D-glutamyl-6-carboxy-L-lysyl-D-alanyl-D-alanine + di-trans,poly-cis-Undecaprenyl phosphate <=> UMP + Undecaprenyl-diphospho-N-acetylmuramoyl-L-alanyl-D-glutamyl-meso-2,6-diaminopimeloyl-D-alanyl-D-alanine (R05630, EC 2.7.8.13). Catalysed by phospho-N-acetylmuramoyl-pentapeptide-transferase: OXB_1956.
- Undecaprenyl-diphospho-N-acetylmuramoyl-L-alanyl-D-glutamyl-meso-2,6-diaminopimeloyl-D-alanyl-D-alanine => Undecaprenyl-diphospho-N-acetylmuramoyl-(N-acetylglucosamine)-L-alanyl-D-glutamyl-meso-2,6-diaminopimeloyl-D-alanyl-D-alanine. Undecaprenyl-diphospho-N-acetylmuramoyl-L-alanyl-D-glutamyl-meso-2,6-diaminopimeloyl-D-alanyl-D-alanine + UDP-N-acetyl-alpha-D-glucosamine <=> Undecaprenyl-diphospho-N-acetylmuramoyl-(N-acetylglucosamine)-L-alanyl-D-glutamyl-meso-2,6-diaminopimeloyl-D-alanyl-D-alanine + UDP (R05032, EC 2.4.1.227). Catalysed by UDP-N-acetylglucosamine--N-acetylmuramyl-(pentapeptide) pyrophosphoryl-undecaprenol N-acetylglucosamine transferase: OXB_2540.
- UDP-N-acetyl-3-(1-carboxyvinyl)-D-glucosamine => UDP-N-acetylmuramate. UDP-N-acetylmuramate + NADP+ <=> UDP-N-acetyl-3-(1-carboxyvinyl)-D-glucosamine + NADPH + H+ (R03192, EC 1.3.1.98). Catalysed by UDP-N-acetylmuramate dehydrogenase: OXB_0514.
- D-Alanine <=> D-Alanyl-D-alanine. ATP + 2 D-Alanine <=> ADP + Orthophosphate + D-Alanyl-D-alanine (R01150, EC 6.3.2.4). Catalysed by D-alanine-D-alanine ligase: OXB_0483.
- di-trans,poly-cis-Undecaprenol => di-trans,poly-cis-Undecaprenyl phosphate. ATP + di-trans,poly-cis-Undecaprenol <=> ADP + di-trans,poly-cis-Undecaprenyl phosphate (R05626, EC 2.7.1.66). Catalysed by undecaprenol kinase: OXB_2939.
- trans,trans-Farnesyl diphosphate => di-trans,poly-cis-Undecaprenyl diphosphate. trans,trans-Farnesyl diphosphate + 8 Isopentenyl diphosphate <=> di-trans,poly-cis-Undecaprenyl diphosphate + 8 Diphosphate (R06447, EC 2.5.1.31). Catalysed by undecaprenyl diphosphate synthase: OXB_2078.
- di-trans,poly-cis-Undecaprenyl diphosphate => di-trans,poly-cis-Undecaprenyl phosphate. di-trans,poly-cis-Undecaprenyl diphosphate + H2O <=> di-trans,poly-cis-Undecaprenyl phosphate + Orthophosphate (R05627, EC 3.6.1.27). Catalysed by undecaprenyl-diphosphatase: OXB_1255.

Other genes on the map:
- OXB_2373: penicillin-binding protein 1a/1b [K05366; EC 2.4.99.28, 3.4.16.4]
- OXB_0033: penicillin-binding protein [K18770; EC 2.4.99.28, 3.4.16.4]
- OXB_1388: membrane carboxypeptidase [K21464; EC 2.4.99.28, 3.4.16.4]
- OXB_1917: bacterial cell division membrane protein [K03588; EC 2.4.99.28]
- OXB_1958: stage V sporulation protein e [K03588; EC 2.4.99.28]
- OXB_0484: cell division membrane protein [K05837; EC 2.4.99.28]
- OXB_0485: cell division membrane protein [K05837; EC 2.4.99.28]
- OXB_1954: penicillin-binding protein [K08724]
- OXB_1955: cell division protein ftsi [K08384]
- OXB_2904: penicillin-binding protein 2a [K21465]
- OXB_0982: D-alanyl-D-alanine carboxypeptidase [K07258; EC 3.4.16.4]
- OXB_2308: serine-type d-Ala-d-Ala carboxypeptidase [K07258; EC 3.4.16.4]
- OXB_2261: D-alanyl-D-alanine carboxypeptidase [K07259; EC 3.4.16.4, 3.4.21.-]
- OXB_0490: D-alanyl-D-alanine carboxypeptidase [K07260; EC 3.4.17.14]
- OXB_3309: penicillin-binding protein 1f [K03693]
